Pathway: Degradation of aromatic compounds - Croceibacterium atlanticum
KEGG pathway aay01220
Organism: Croceibacterium atlanticum (Prokaryotes > Bacteria > Alphaproteobacteria > Croceibacterium)
Derived from the reference map by orthology, which does not show that the pathway is active here.
Class: Pathway map

Xylene degradation, xylene => methylbenzoate (module M00537, partly present)
Step 1: p-Xylene => 4-Methylbenzyl alcohol. Reaction R05288. No gene is listed for this step.
Step 2: 4-Methylbenzyl alcohol => p-Tolualdehyde. 4-Methylbenzyl alcohol + NAD+ <=> p-Tolualdehyde + NADH + H+ (R05282, EC 1.1.1.90). Catalysed by aryl-alcohol dehydrogenase: xylB_1 (WYH_01549), xylB_3 (WYH_02898).
Step 3: p-Tolualdehyde => Toluate. p-Tolualdehyde + NADP+ + H2O <=> Toluate + NADPH + H+ (R05289, EC 1.2.1.28). Catalysed by benzaldehyde dehydrogenase (NAD): vdh (WYH_01934).
Step 4: New starting compound: o-Xylene => 2-Methylbenzyl alcohol. Reaction R05442. No gene is listed for this step.
Step 5: 2-Methylbenzyl alcohol => 2-Methylbenzaldehyde. 2-Methylbenzyl alcohol + NAD+ <=> 2-Methylbenzaldehyde + NADH + H+ (R05348, EC 1.1.1.90). Catalysed by aryl-alcohol dehydrogenase: xylB_1, xylB_3.
Step 6: 2-Methylbenzaldehyde => o-Toluate. 2-Methylbenzaldehyde + NADP+ + H2O <=> o-Toluate + NADPH + H+ (R05663, EC 1.2.1.28). Catalysed by benzaldehyde dehydrogenase (NAD): vdh.
Step 7: New starting compound: m-Xylene => 3-Methylbenzyl alcohol. Reaction R05443. No gene is listed for this step.
Step 8: 3-Methylbenzyl alcohol => 3-Methylbenzaldehyde. 3-Methylbenzyl alcohol + NAD+ <=> 3-Methylbenzaldehyde + NADH + H+ (R05347, EC 1.1.1.90). Catalysed by aryl-alcohol dehydrogenase: xylB_1, xylB_3.
Step 9: 3-Methylbenzaldehyde => m-Methylbenzoate. 3-Methylbenzaldehyde + NADP+ + H2O <=> m-Methylbenzoate + NADPH + H+ (R05664, EC 1.2.1.28). Catalysed by benzaldehyde dehydrogenase (NAD): vdh.

Toluene degradation, toluene => benzoate (module M00538, partly present)
Step 1: Toluene => Benzyl alcohol. Reaction R02550. No gene is listed for this step.
Step 2: Benzyl alcohol => Benzaldehyde. Benzyl alcohol + NAD+ <=> Benzaldehyde + NADH + H+ (R01763, EC 1.1.1.90). Catalysed by aryl-alcohol dehydrogenase: xylB_1, xylB_3.
Step 3: Benzaldehyde => Benzoate. Benzaldehyde + NAD+ + H2O <=> Benzoate + NADH + H+ (R01419, EC 1.2.1.28). Catalysed by benzaldehyde dehydrogenase (NAD): vdh.

Further reactions
- trans-Cinnamate => cis-3-(3-Carboxyethenyl)-3,5-cyclohexadiene-1,2-diol. trans-Cinnamate + Oxygen + NADH + H+ <=> cis-3-(3-Carboxyethenyl)-3,5-cyclohexadiene-1,2-diol + NAD+ (R06783, EC 1.14.12.19). Catalysed by 3-phenylpropionate/trans-cinnamate dioxygenase ferredoxin reductase component: fdr (WYH_02138).
- 2-Hydroxy-5-carboxymethylmuconate semialdehyde => 5-Carboxymethyl-2-hydroxymuconate. 2-Hydroxy-5-carboxymethylmuconate semialdehyde + NAD+ + H2O <=> 5-Carboxymethyl-2-hydroxymuconate + NADH + H+ (R04418, EC 1.1.1.312). Catalysed by 2-hydroxy-4-carboxymuconate semialdehyde hemiacetal dehydrogenase: ligC (WYH_01910).
- Phthalate => cis-4,5-Dihydroxycyclohexa-1(6),2-diene-1,2-dicarboxylate. Phthalate + Oxygen + NADH + H+ <=> cis-4,5-Dihydroxycyclohexa-1(6),2-diene-1,2-dicarboxylate + NAD+ (R03630, EC 1.14.12.7). Catalysed by phthalate 4,5-dioxygenase: pht3 (WYH_03341).
- 2-Carboxy-2,5-dihydro-5-oxofuran-2-acetate => 2-Oxo-2,3-dihydrofuran-5-acetate. 2-Carboxy-2,5-dihydro-5-oxofuran-2-acetate <=> 2-Oxo-2,3-dihydrofuran-5-acetate + CO2 (R03470, EC 4.1.1.44). Catalysed by 4-carboxymuconolactone decarboxylase: WYH_02163.
- 4-Hydroxybenzoate => 3,4-Dihydroxybenzoate. 4-Hydroxybenzoate + Oxygen + NADPH + H+ <=> 3,4-Dihydroxybenzoate + NADP+ + H2O (R01298, EC 1.14.13.2). Catalysed by p-hydroxybenzoate 3-monooxygenase: pobA_1 (WYH_01318).
- 3-Hydroxybenzaldehyde => 3-Hydroxybenzoate. 3-Hydroxybenzaldehyde + NAD+ + H2O <=> 3-Hydroxybenzoate + NADH + H+ (R07667, EC 1.2.1.28). Catalysed by benzaldehyde dehydrogenase (NAD): vdh.
- 2-Hydroxy-5-carboxymethylmuconate semialdehyde => 5-Carboxymethyl-2-hydroxymuconate. 2-Hydroxy-5-carboxymethylmuconate semialdehyde + NADP+ + H2O <=> 5-Carboxymethyl-2-hydroxymuconate + NADPH + H+ (R04419, EC 1.1.1.312). Catalysed by 2-hydroxy-4-carboxymuconate semialdehyde hemiacetal dehydrogenase: ligC.
- epsilon-Caprolactone => 6-Hydroxyhexanoic acid. epsilon-Caprolactone + H2O <=> 6-Hydroxyhexanoic acid (R03751, EC 3.1.1.83). Catalysed by epsilon-lactone hydrolase: aes (WYH_00342).
- 2,4-Dichlorophenoxyacetate => 2,4-Dichlorophenol. 2,4-Dichlorophenoxyacetate + 2-Oxoglutarate + Oxygen <=> 2,4-Dichlorophenol + Glyoxylate + Succinate + CO2 (R05419, EC 1.14.11.-). Catalysed by 2,4-dichlorophenoxyacetate dioxygenase: tfdA_1 (WYH_00320), tfdA_2 (WYH_01845), tfdA_3 (WYH_02110), tfdA_4 (WYH_02993).
- 2-Chloromaleylacetate => 2-Maleylacetate. 2-Chloromaleylacetate + NADH <=> 2-Maleylacetate + NAD+ + Cl- (R05355, EC 1.3.1.32). Catalysed by maleylacetate reductase: tfdF (WYH_01880).
- 4-Chlorophenoxyacetate => 4-Chlorophenol. 4-Chlorophenoxyacetate + 2-Oxoglutarate + Oxygen <=> 4-Chlorophenol + Glyoxylate + Succinate + CO2 (R05493, EC 1.14.11.-). Catalysed by 2,4-dichlorophenoxyacetate dioxygenase: tfdA_1, tfdA_2, tfdA_3, tfdA_4.
- (4R,7R)-4-Isopropenyl-7-methyl-2-oxo-oxepanone => (3R)-6-Hydroxy-3-isopropenyl-heptanoate. (4R,7R)-4-Isopropenyl-7-methyl-2-oxo-oxepanone + H2O <=> (3R)-6-Hydroxy-3-isopropenyl-heptanoate (R06390, EC 3.1.1.83). Catalysed by epsilon-lactone hydrolase: aes.
- Phenylpropanoate => cis-3-(Carboxy-ethyl)-3,5-cyclo-hexadiene-1,2-diol. Phenylpropanoate + Oxygen + NADH + H+ <=> cis-3-(Carboxy-ethyl)-3,5-cyclo-hexadiene-1,2-diol + NAD+ (R06782, EC 1.14.12.19). Catalysed by 3-phenylpropionate/trans-cinnamate dioxygenase ferredoxin reductase component: fdr.
- 1-Hydroxymethylnaphthalene => 1-Naphthaldehyde. 1-Hydroxymethylnaphthalene + NAD+ <=> 1-Naphthaldehyde + NADH + H+ (R06917, EC 1.1.1.1). Catalysed by S-(hydroxymethyl)glutathione dehydrogenase / alcohol dehydrogenase: flhA_1 (WYH_02781); alcohol dehydrogenase, propanol-preferring: adh (WYH_02661).
- (2-Naphthyl)methanol => 2-Naphthaldehyde. (2-Naphthyl)methanol + NAD+ <=> 2-Naphthaldehyde + NADH + H+ (R06927, EC 1.1.1.1). Catalysed by S-(hydroxymethyl)glutathione dehydrogenase / alcohol dehydrogenase: flhA_1; alcohol dehydrogenase, propanol-preferring: adh.
- 2-Bromomaleylacetate => 2-Maleylacetate. 2-Bromomaleylacetate + NADH + H+ <=> 2-Maleylacetate + NAD+ + Bromide (R07781, EC 1.3.1.32). Catalysed by maleylacetate reductase: tfdF.
